filtered-Reactions.tbl (DriesClose/Validation-PaRMMoSaHN): mevalonate pathway III (archaea)
Organism: an organism or community that the file does not name
7 reactions and 5 genes.

reaction | equation | compartment | EC | gene rule | PMID
rxn00178_c0: Acetyl-CoA:acetyl-CoA C-acetyltransferase | 2 Acetyl-CoA ⇌ CoA + Acetoacetyl-CoA | cytosol | 2.3.1.16, 2.3.1.9 | MAHDIM_08525 or MAHDIM_10125 | -
rxn01454_c0: acetyl-CoA:acetoacetyl-CoA C-acetyltransferase (thioester-hydrolysing, carboxymethyl-forming) | H2O + Acetyl-CoA + Acetoacetyl-CoA → H+ + CoA + HMG-CoA | cytosol | 2.3.3.10, 4.1.3.5 | MAHDIM_08530 | -
rxn01501_c0: (R)-Mevalonate:NADP+ oxidoreductase (CoA acylating) | 2 H+ + 2 NADPH + HMG-CoA → 2 NADP + CoA + Mevalonic acid | cytosol | 1.1.1.34 | MAHDIM_08520 | -
rxn00874_c0: butanoyl-CoA:acetyl-CoA C-butanoyltransferase | Acetyl-CoA + Butyryl-CoA ⇌ CoA + 3-Oxohexanoyl-CoA | cytosol | 2.3.1.9, 2.3.1.16 | MAHDIM_08525 or MAHDIM_10125 | -
rxn13773_c0: Isopentenyl phosphate isomerase | Isopentenyl phosphate ⇌ DMAP | cytosol | 5.3.3.2 | MAHDIM_02665 | -
rxn20839_c0: isopentenyl phosphate kinase | H+ + ATP + Isopentenyl phosphate ⇌ ADP + Isopentenyldiphosphate | cytosol | 2.7.4.26 | - | -
rxn00830_c0: Isopentenyl-diphosphate delta3-delta2-isomerase | Isopentenyldiphosphate ⇌ DMAPP | cytosol | 5.3.3.2 | MAHDIM_02665 | -

Genes: MAHDIM_08525, MAHDIM_10125, MAHDIM_02665, MAHDIM_08530, MAHDIM_08520